# Cardiolipin Biosynthesis CL(16:0/18:2(9Z,12Z)/18:3(6Z,9Z,12Z)/20:3(8Z,11Z,14Z)) (SMP0083766, PW084784)

Organism: Caenorhabditis elegans
Category: Metabolite Pathway / Metabolic

## Summary
Cardiolipin (CL) is an important component of the inner mitochondrial membrane where it constitutes about 20% of the total lipid composition. It is essential for the optimal function of numerous enzymes that are involved in mitochondrial energy metabolism (Wikipedia). Cardiolipin biosynthesis occurs mainly in the mitochondria, but there also exists an alternative synthesis route for CDP-diacylglycerol that takes place in the endoplasmic reticulum. This second route may supplement this pathway. All membrane-localized enzymes are coloured dark green in the image. First, dihydroxyacetone phosphate (or glycerone phosphate) from glycolysis is used by the cytosolic enzyme glycerol-3-phosphate dehydrogenase [NAD(+)] to synthesize sn-glycerol 3-phosphate. Second, the mitochondrial outer membrane enzyme glycerol-3-phosphate acyltransferase esterifies an acyl-group to the sn-1 position of sn-glycerol 3-phosphate to form 1-acyl-sn-glycerol 3-phosphate (lysophosphatidic acid or LPA). Third, the enzyme 1-acyl-sn-glycerol-3-phosphate acyltransferase converts LPA into phosphatidic acid (PA or 1,2-diacyl-sn-glycerol 3-phosphate) by esterifying an acyl-group to the sn-2 position of the glycerol backbone. PA is then transferred to the inner mitochondrial membrane to continue cardiolipin synthesis. Fourth, magnesium-dependent phosphatidate cytidylyltransferase catalyzes the conversion of PA into CDP-diacylglycerol. Fifth, CDP-diacylglycerol--glycerol-3-phosphate 3-phosphatidyltransferase synthesizes phosphatidylglycerophosphate (PGP). Sixth, phosphatidylglycerophosphatase and protein-tyrosine phosphatase dephosphorylates PGP to form phosphatidylglycerol (PG). Last, cardiolipin synthase catalyzes the synthesis of cardiolipin by transferring a phosphatidyl group from a second CDP-diacylglycerol to PG.

## Reactions
1. NADH + Dihydroxyacetone phosphate + Hydrogen Ion => NAD + Glycerol 3-phosphate; catalyst: Glycerol-3-phosphate dehydrogenase [NAD(+)], cytoplasmic (gpdh-2)
2. Palmityl-CoA + Glycerol 3-phosphate => Coenzyme A + LPA(16:0/0:0); catalyst: Probable glycerol-3-phosphate acyltransferase, mitochondrial (acl-6)
3. Linoleoyl-CoA + LPA(16:0/0:0) => Coenzyme A + PA(16:0/18:2(9Z,12Z)); catalyst: Putative 1-acyl-sn-glycerol-3-phosphate acyltransferase acl-1 (acl-1)
4. Transport: PA(16:0/18:2(9Z,12Z)) [Mitochondrial Outer Membrane] => PA(16:0/18:2(9Z,12Z)) [Mitochondrial Inner Membrane]
5. Cytidine triphosphate + PA(16:0/18:2(9Z,12Z)) => CDP-DG(16:0/18:2(9Z,12Z)) + Pyrophosphate; catalyst: Phosphatidate cytidylyltransferase (cdgs-1); EC 2.7.7.41
6. CDP-DG(16:0/18:2(9Z,12Z)) + Glycerol 3-phosphate => Cytidine monophosphate + PGP(16:0/18:2(9Z,12Z)); catalyst: CDP-diacylglycerol--glycerol-3-phosphate 3-phosphatidyltransferase (pgs-1); EC 2.7.8.5
7. Water + PGP(16:0/18:2(9Z,12Z)) => PG(16:0/18:2(9Z,12Z)) + Phosphate; catalyst: Uncharacterized protein (F13D11.3)
8. PG(16:0/18:2(9Z,12Z)) + CDP-DG(18:3(6Z,9Z,12Z)/20:3(8Z,11Z,14Z)) => CL(16:0/18:2(9Z,12Z)/18:3(6Z,9Z,12Z)/20:3(8Z,11Z,14Z)) + Cytidine monophosphate; catalyst: Probable cardiolipin synthase (CMP-forming) (crls-1)

## Linked pathways
Glycolysis via Dihydroxyacetone phosphate

## Proteins
Probable glycerol-3-phosphate dehydrogenase 2 (gpdh-2, P34517); Probable cardiolipin synthase (CMP-forming) (crls-1, O01916); Uncharacterized protein (F13D11.3, Q19388); CDP-diacylglycerol--glycerol-3-phosphate 3-phosphatidyltransferase (pgs-1, Q9BL79); Phosphatidate cytidylyltransferase (cdgs-1, P53439); Putative 1-acyl-sn-glycerol-3-phosphate acyltransferase acl-1 (acl-1, Q93841); Probable glycerol-3-phosphate acyltransferase, mitochondrial (acl-6, Q22949)

## Metabolites
CDP-DG(16:0/18:2(9Z,12Z)); CDP-DG(18:3(6Z,9Z,12Z)/20:3(8Z,11Z,14Z)); CL(16:0/18:2(9Z,12Z)/18:3(6Z,9Z,12Z)/20:3(8Z,11Z,14Z)); Coenzyme A; Cytidine monophosphate; Cytidine triphosphate; Dihydroxyacetone phosphate; Glycerol 3-phosphate; Hydrogen Ion; LPA(16:0/0:0); Linoleoyl-CoA; NAD; NADH; PA(16:0/18:2(9Z,12Z)); PG(16:0/18:2(9Z,12Z)); PGP(16:0/18:2(9Z,12Z)); Palmityl-CoA; Phosphate; Pyrophosphate; Water

## References
PMID 22409430, PMID 28978773, PMID 26121959, PMID 7906398, PMID 9851916, PMID 24449268